ecModel (SysBioChalmers/EnzymeConstrained_humanModels): Formation and hydrolysis of cholesterol esters
Organism: Homo sapiens
126 reactions and 2 genes.

reaction | equation | compartment | EC | gene rule | PMID
HMR_3537 | cholesterol-ester pool → 0.0001 cholesterol-ester-10,13,16,19-docosa + 0.0001 cholesterol-ester-10,13,16-docosa + 0.0001 cholesterol-ester-10-hepta + 0.0001 cholesterol-ester-11,14,17-eico + 0.0001 cholesterol-ester-11,14-eicosa + 0.0001 cholesterol-ester-11-docose + 0.0001 cholesterol-ester-11-eico + 0.0001 cholesterol-ester-12,15,18,21-tetracosa + 0.0001 cholesterol-ester-13,16,19-doco + 0.0001 cholesterol-ester-13,16-docosa + 0.0001 cholesterol-ester-13-docose + 0.0001 cholesterol-ester-13-eicose + 0.0001 cholesterol-ester-13-octade + 0.0001 cholesterol-ester-15-tetra + 0.0041 cholesterol-ester-4,7,10,13,16,19-doco + 0.0001 cholesterol-ester-4,7,10,13,16-docosa + 0.0071 cholesterol-ester-5,8,11,14,17-eico + 0.0001 cholesterol-ester-5,8,11-eico + 0.0001 cholesterol-ester-5-tetra + 0.0001 cholesterol-ester-6,9,12,15,18,21-tetra + 0.0001 cholesterol-ester-6,9,12,15,18-tetraco + 0.0001 cholesterol-ester-6,9,12,15-octa + 0.0001 cholesterol-ester-6,9-octa + 0.0001 cholesterol-ester-7,10,13,16,19-docosa + 0.0001 cholesterol-ester-7,10,13,16-docosa + 0.0406 cholesterol-ester-7-hexa + 0.0001 cholesterol-ester-7-octade + 0.0001 cholesterol-ester-7-tetrade + 0.0001 cholesterol-ester-8,11,14,17-eico + 0.0001 cholesterol-ester-8,11-eico + 0.0001 cholesterol-ester-9,12,15,18,21-tetra + 0.0001 cholesterol-ester-9,12,15,18-tetraco + 0.0001 cholesterol-ester-9-eicose + 0.0001 cholesterol-ester-9-heptade + 0.0001 cholesterol-ester-9-octa + 0.0001 cholesterol-ester-9-tetrade + 0.0518 cholesterol-ester-arach + 0.0001 cholesterol-ester-cis-vac + 0.005 cholesterol-ester-dihomo-gamma + 0.0001 cholesterol-ester-docosa + 0.0001 cholesterol-ester-eico + 0.0001 cholesterol-ester-gamma-lin + 0.0001 cholesterol-ester-heneico + 0.0001 cholesterol-ester-hepta + 0.0001 cholesterol-ester-hexacosa + 0.0001 cholesterol-ester-hexecose + 0.0001 cholesterol-ester-laur + 0.5254 cholesterol-ester-lin + 0.0061 cholesterol-ester-linolen + 0.0081 cholesterol-ester-myrist + 0.0001 cholesterol-ester-nanode + 0.1958 cholesterol-ester-ol + 0.138 cholesterol-ester-palm + 0.0001 cholesterol-ester-palmn + 0.0001 cholesterol-ester-penta + 0.0132 cholesterol-ester-stea + 0.0001 cholesterol-ester-tetraco + 0.0001 cholesterol-ester-trico + 0.0001 cholesterol-ester-tridec | lysosome | - | - | -
(No1) | cholesterol-ester-4,7,10,13,16,19-doco [lysosome] + H2O [lysosome] + 6.7022e-07 prot_P38571 [extracellular] → cholesterol [lysosome] + DHA [lysosome] + H+ [lysosome] | several | - | LIPA | -
(No1) | cholesterol-ester-5,8,11,14,17-eico [lysosome] + H2O [lysosome] + 6.7022e-07 prot_P38571 [extracellular] → cholesterol [lysosome] + EPA [lysosome] + H+ [lysosome] | several | - | LIPA | -
(No1) | cholesterol-ester-7-hexa [lysosome] + H2O [lysosome] + 6.7022e-07 prot_P38571 [extracellular] → 7-palmitoleic acid [lysosome] + cholesterol [lysosome] + H+ [lysosome] | several | - | LIPA | -
(No1) | cholesterol-ester-arach [lysosome] + H2O [lysosome] + 6.7022e-07 prot_P38571 [extracellular] → arachidonate [lysosome] + cholesterol [lysosome] + H+ [lysosome] | several | - | LIPA | -
(No1) | cholesterol-ester-dihomo-gamma [lysosome] + H2O [lysosome] + 6.7022e-07 prot_P38571 [extracellular] → cholesterol [lysosome] + dihomo-gamma-linolenate [lysosome] + H+ [lysosome] | several | - | LIPA | -
(No1) | cholesterol-ester-lin [lysosome] + H2O [lysosome] + 6.7022e-07 prot_P38571 [extracellular] → cholesterol [lysosome] + H+ [lysosome] + linoleate [lysosome] | several | - | LIPA | -
(No1) | cholesterol-ester-linolen [lysosome] + H2O [lysosome] + 6.7022e-07 prot_P38571 [extracellular] → cholesterol [lysosome] + H+ [lysosome] + linolenate [lysosome] | several | - | LIPA | -
(No1) | cholesterol-ester-myrist [lysosome] + H2O [lysosome] + 6.7022e-07 prot_P38571 [extracellular] → cholesterol [lysosome] + H+ [lysosome] + myristic acid [lysosome] | several | - | LIPA | -
(No1) | cholesterol-ester-ol [lysosome] + H2O [lysosome] + 6.7022e-07 prot_P38571 [extracellular] → cholesterol [lysosome] + H+ [lysosome] + oleate [lysosome] | several | - | LIPA | -
(No1) | cholesterol-ester-palm [lysosome] + H2O [lysosome] + 6.7022e-07 prot_P38571 [extracellular] → cholesterol [lysosome] + H+ [lysosome] + palmitate [lysosome] | several | - | LIPA | -
(No1) | cholesterol-ester-stea [lysosome] + H2O [lysosome] + 6.7022e-07 prot_P38571 [extracellular] → cholesterol [lysosome] + H+ [lysosome] + stearate [lysosome] | several | - | LIPA | -
(No1) | cholesterol [endoplasmic reticulum] + lauroyl-CoA [endoplasmic reticulum] + 2.69e-08 prot_P35610 [extracellular] → cholesterol-ester-laur [endoplasmic reticulum] + CoA [endoplasmic reticulum] | several | - | SOAT1 | -
(No1) | cholesterol-ester-laur [endoplasmic reticulum] + H2O [endoplasmic reticulum] + 6.7022e-07 prot_P38571 [extracellular] → cholesterol [endoplasmic reticulum] + H+ [endoplasmic reticulum] + lauric acid [endoplasmic reticulum] | several | - | LIPA | -
(No1) | cholesterol [endoplasmic reticulum] + tridecanoyl-CoA [endoplasmic reticulum] + 2.69e-08 prot_P35610 [extracellular] → cholesterol-ester-tridec [endoplasmic reticulum] + CoA [endoplasmic reticulum] | several | - | SOAT1 | -
(No1) | cholesterol-ester-tridec [endoplasmic reticulum] + H2O [endoplasmic reticulum] + 6.7022e-07 prot_P38571 [extracellular] → cholesterol [endoplasmic reticulum] + H+ [endoplasmic reticulum] + tridecylic acid [endoplasmic reticulum] | several | - | LIPA | -
(No1) | cholesterol [endoplasmic reticulum] + myristoyl-CoA [endoplasmic reticulum] + 2.69e-08 prot_P35610 [extracellular] → cholesterol-ester-myrist [endoplasmic reticulum] + CoA [endoplasmic reticulum] | several | - | SOAT1 | -
(No1) | cholesterol-ester-myrist [endoplasmic reticulum] + H2O [endoplasmic reticulum] + 6.7022e-07 prot_P38571 [extracellular] → cholesterol [endoplasmic reticulum] + H+ [endoplasmic reticulum] + myristic acid [endoplasmic reticulum] | several | - | LIPA | -
(No1) | (9E)-tetradecenoyl-CoA [endoplasmic reticulum] + cholesterol [endoplasmic reticulum] + 2.69e-08 prot_P35610 [extracellular] → cholesterol-ester-9-tetrade [endoplasmic reticulum] + CoA [endoplasmic reticulum] | several | - | SOAT1 | -
(No1) | cholesterol-ester-9-tetrade [endoplasmic reticulum] + H2O [endoplasmic reticulum] + 6.7022e-07 prot_P38571 [extracellular] → (9E)-tetradecenoic acid [endoplasmic reticulum] + cholesterol [endoplasmic reticulum] + H+ [endoplasmic reticulum] | several | - | LIPA | -
(No1) | (7Z)-tetradecenoyl-CoA [endoplasmic reticulum] + cholesterol [endoplasmic reticulum] + 2.69e-08 prot_P35610 [extracellular] → cholesterol-ester-7-tetrade [endoplasmic reticulum] + CoA [endoplasmic reticulum] | several | - | SOAT1 | -
(No1) | cholesterol-ester-7-tetrade [endoplasmic reticulum] + H2O [endoplasmic reticulum] + 6.7022e-07 prot_P38571 [extracellular] → (7Z)-tetradecenoic acid [endoplasmic reticulum] + cholesterol [endoplasmic reticulum] + H+ [endoplasmic reticulum] | several | - | LIPA | -
(No1) | 5-tetradecenoyl-CoA [endoplasmic reticulum] + cholesterol [endoplasmic reticulum] + 2.69e-08 prot_P35610 [extracellular] → cholesterol-ester-5-tetra [endoplasmic reticulum] + CoA [endoplasmic reticulum] | several | - | SOAT1 | -
(No1) | cholesterol-ester-5-tetra [endoplasmic reticulum] + H2O [endoplasmic reticulum] + 6.7022e-07 prot_P38571 [extracellular] → cholesterol [endoplasmic reticulum] + H+ [endoplasmic reticulum] + physeteric acid [endoplasmic reticulum] | several | - | LIPA | -
(No1) | cholesterol [endoplasmic reticulum] + pentadecanoyl-CoA [endoplasmic reticulum] + 2.69e-08 prot_P35610 [extracellular] → cholesterol-ester-penta [endoplasmic reticulum] + CoA [endoplasmic reticulum] | several | - | SOAT1 | -
(No1) | cholesterol-ester-penta [endoplasmic reticulum] + H2O [endoplasmic reticulum] + 6.7022e-07 prot_P38571 [extracellular] → cholesterol [endoplasmic reticulum] + H+ [endoplasmic reticulum] + pentadecylic acid [endoplasmic reticulum] | several | - | LIPA | -
(No1) | cholesterol [endoplasmic reticulum] + palmitoyl-CoA [endoplasmic reticulum] + 2.69e-08 prot_P35610 [extracellular] → cholesterol-ester-palm [endoplasmic reticulum] + CoA [endoplasmic reticulum] | several | - | SOAT1 | -
(No1) | cholesterol-ester-palm [endoplasmic reticulum] + H2O [endoplasmic reticulum] + 6.7022e-07 prot_P38571 [extracellular] → cholesterol [endoplasmic reticulum] + H+ [endoplasmic reticulum] + palmitate [endoplasmic reticulum] | several | - | LIPA | -
(No1) | 7-hexadecenoyl-CoA [endoplasmic reticulum] + cholesterol [endoplasmic reticulum] + 2.69e-08 prot_P35610 [extracellular] → cholesterol-ester-7-hexa [endoplasmic reticulum] + CoA [endoplasmic reticulum] | several | - | SOAT1 | -
(No1) | cholesterol-ester-7-hexa [endoplasmic reticulum] + H2O [endoplasmic reticulum] + 6.7022e-07 prot_P38571 [extracellular] → 7-palmitoleic acid [endoplasmic reticulum] + cholesterol [endoplasmic reticulum] + H+ [endoplasmic reticulum] | several | - | LIPA | -
(No1) | cholesterol [endoplasmic reticulum] + palmitoleoyl-CoA [endoplasmic reticulum] + 2.69e-08 prot_P35610 [extracellular] → cholesterol-ester-palmn [endoplasmic reticulum] + CoA [endoplasmic reticulum] | several | - | SOAT1 | -
(No1) | cholesterol-ester-palmn [endoplasmic reticulum] + H2O [endoplasmic reticulum] + 6.7022e-07 prot_P38571 [extracellular] → cholesterol [endoplasmic reticulum] + palmitolate [endoplasmic reticulum] | several | - | LIPA | -
(No1) | cholesterol [endoplasmic reticulum] + heptadecanoyl-CoA [endoplasmic reticulum] + 2.69e-08 prot_P35610 [extracellular] → cholesterol-ester-hepta [endoplasmic reticulum] + CoA [endoplasmic reticulum] | several | - | SOAT1 | -
(No1) | cholesterol-ester-hepta [endoplasmic reticulum] + H2O [endoplasmic reticulum] + 6.7022e-07 prot_P38571 [extracellular] → cholesterol [endoplasmic reticulum] + H+ [endoplasmic reticulum] + margaric acid [endoplasmic reticulum] | several | - | LIPA | -
(No1) | (10Z)-heptadecenoyl-CoA [endoplasmic reticulum] + cholesterol [endoplasmic reticulum] + 2.69e-08 prot_P35610 [extracellular] → cholesterol-ester-10-hepta [endoplasmic reticulum] + CoA [endoplasmic reticulum] | several | - | SOAT1 | -
(No1) | cholesterol-ester-10-hepta [endoplasmic reticulum] + H2O [endoplasmic reticulum] + 6.7022e-07 prot_P38571 [extracellular] → (10Z)-heptadecenoic acid [endoplasmic reticulum] + cholesterol [endoplasmic reticulum] + H+ [endoplasmic reticulum] | several | - | LIPA | -
(No1) | 9-heptadecenoyl-CoA [endoplasmic reticulum] + cholesterol [endoplasmic reticulum] + 2.69e-08 prot_P35610 [extracellular] → cholesterol-ester-9-heptade [endoplasmic reticulum] + CoA [endoplasmic reticulum] | several | - | SOAT1 | -
(No1) | cholesterol-ester-9-heptade [endoplasmic reticulum] + H2O [endoplasmic reticulum] + 6.7022e-07 prot_P38571 [extracellular] → 9-heptadecylenic acid [endoplasmic reticulum] + cholesterol [endoplasmic reticulum] + H+ [endoplasmic reticulum] | several | - | LIPA | -
(No1) | cholesterol [endoplasmic reticulum] + stearoyl-CoA [endoplasmic reticulum] + 2.69e-08 prot_P35610 [extracellular] → cholesterol-ester-stea [endoplasmic reticulum] + CoA [endoplasmic reticulum] | several | - | SOAT1 | -
(No1) | cholesterol-ester-stea [endoplasmic reticulum] + H2O [endoplasmic reticulum] + 6.7022e-07 prot_P38571 [extracellular] → cholesterol [endoplasmic reticulum] + H+ [endoplasmic reticulum] + stearate [endoplasmic reticulum] | several | - | LIPA | -
(No1) | (13Z)-octadecenoyl-CoA [endoplasmic reticulum] + cholesterol [endoplasmic reticulum] + 2.69e-08 prot_P35610 [extracellular] → cholesterol-ester-13-octade [endoplasmic reticulum] + CoA [endoplasmic reticulum] | several | - | SOAT1 | -
(No1) | cholesterol-ester-13-octade [endoplasmic reticulum] + H2O [endoplasmic reticulum] + 6.7022e-07 prot_P38571 [extracellular] → (13Z)-octadecenoic acid [endoplasmic reticulum] + cholesterol [endoplasmic reticulum] + H+ [endoplasmic reticulum] | several | - | LIPA | -
(No1) | cholesterol [endoplasmic reticulum] + cis-vaccenoyl-CoA [endoplasmic reticulum] + 2.69e-08 prot_P35610 [extracellular] → cholesterol-ester-cis-vac [endoplasmic reticulum] + CoA [endoplasmic reticulum] | several | - | SOAT1 | -
(No1) | cholesterol-ester-cis-vac [endoplasmic reticulum] + H2O [endoplasmic reticulum] + 6.7022e-07 prot_P38571 [extracellular] → cholesterol [endoplasmic reticulum] + cis-vaccenic acid [endoplasmic reticulum] + H+ [endoplasmic reticulum] | several | - | LIPA | -
(No1) | cholesterol [endoplasmic reticulum] + oleoyl-CoA [endoplasmic reticulum] + 2.69e-08 prot_P35610 [extracellular] → cholesterol-ester-ol [endoplasmic reticulum] + CoA [endoplasmic reticulum] | several | - | SOAT1 | -
(No1) | cholesterol-ester-ol [endoplasmic reticulum] + H2O [endoplasmic reticulum] + 6.7022e-07 prot_P38571 [extracellular] → cholesterol [endoplasmic reticulum] + H+ [endoplasmic reticulum] + oleate [endoplasmic reticulum] | several | - | LIPA | -
(No1) | (9E)-octadecenoyl-CoA [endoplasmic reticulum] + cholesterol [endoplasmic reticulum] + 2.69e-08 prot_P35610 [extracellular] → cholesterol-ester-9-octa [endoplasmic reticulum] + CoA [endoplasmic reticulum] | several | - | SOAT1 | -
(No1) | cholesterol-ester-9-octa [endoplasmic reticulum] + H2O [endoplasmic reticulum] + 6.7022e-07 prot_P38571 [extracellular] → cholesterol [endoplasmic reticulum] + elaidate [endoplasmic reticulum] + H+ [endoplasmic reticulum] | several | - | LIPA | -
(No1) | (7Z)-octadecenoyl-CoA [endoplasmic reticulum] + cholesterol [endoplasmic reticulum] + 2.69e-08 prot_P35610 [extracellular] → cholesterol-ester-7-octade [endoplasmic reticulum] + CoA [endoplasmic reticulum] | several | - | SOAT1 | -
(No1) | (6Z,9Z)-octadecadienoyl-CoA [endoplasmic reticulum] + cholesterol [endoplasmic reticulum] + 2.69e-08 prot_P35610 [extracellular] → cholesterol-ester-6,9-octa [endoplasmic reticulum] + CoA [endoplasmic reticulum] | several | - | SOAT1 | -
(No1) | cholesterol-ester-6,9-octa [endoplasmic reticulum] + H2O [endoplasmic reticulum] + 6.7022e-07 prot_P38571 [extracellular] → (6Z,9Z)-octadecadienoic acid [endoplasmic reticulum] + cholesterol [endoplasmic reticulum] + H+ [endoplasmic reticulum] | several | - | LIPA | -
(No1) | cholesterol [endoplasmic reticulum] + nonadecanoyl-CoA [endoplasmic reticulum] + 2.69e-08 prot_P35610 [extracellular] → cholesterol-ester-nanode [endoplasmic reticulum] + CoA [endoplasmic reticulum] | several | - | SOAT1 | -
(No1) | cholesterol-ester-nanode [endoplasmic reticulum] + H2O [endoplasmic reticulum] + 6.7022e-07 prot_P38571 [extracellular] → cholesterol [endoplasmic reticulum] + H+ [endoplasmic reticulum] + nonadecylic acid [endoplasmic reticulum] | several | - | LIPA | -
(No1) | cholesterol [endoplasmic reticulum] + eicosanoyl-CoA [endoplasmic reticulum] + 2.69e-08 prot_P35610 [extracellular] → cholesterol-ester-eico [endoplasmic reticulum] + CoA [endoplasmic reticulum] | several | - | SOAT1 | -
(No1) | cholesterol-ester-eico [endoplasmic reticulum] + H2O [endoplasmic reticulum] + 6.7022e-07 prot_P38571 [extracellular] → cholesterol [endoplasmic reticulum] + eicosanoate [endoplasmic reticulum] + H+ [endoplasmic reticulum] | several | - | LIPA | -
(No1) | (13Z)-eicosenoyl-CoA [endoplasmic reticulum] + cholesterol [endoplasmic reticulum] + 2.69e-08 prot_P35610 [extracellular] → cholesterol-ester-13-eicose [endoplasmic reticulum] + CoA [endoplasmic reticulum] | several | - | SOAT1 | -
(No1) | cholesterol-ester-13-eicose [endoplasmic reticulum] + H2O [endoplasmic reticulum] + 6.7022e-07 prot_P38571 [extracellular] → (13Z)-eicosenoic acid [endoplasmic reticulum] + cholesterol [endoplasmic reticulum] + H+ [endoplasmic reticulum] | several | - | LIPA | -
(No1) | (11Z)-eicosenoyl-CoA [endoplasmic reticulum] + cholesterol [endoplasmic reticulum] + 2.69e-08 prot_P35610 [extracellular] → cholesterol-ester-11-eico [endoplasmic reticulum] + CoA [endoplasmic reticulum] | several | - | SOAT1 | -
(No1) | cholesterol-ester-11-eico [endoplasmic reticulum] + H2O [endoplasmic reticulum] + 6.7022e-07 prot_P38571 [extracellular] → cholesterol [endoplasmic reticulum] + cis-gondoic acid [endoplasmic reticulum] | several | - | LIPA | -
(No1) | 9-eicosenoyl-CoA [endoplasmic reticulum] + cholesterol [endoplasmic reticulum] + 2.69e-08 prot_P35610 [extracellular] → cholesterol-ester-9-eicose [endoplasmic reticulum] + CoA [endoplasmic reticulum] | several | - | SOAT1 | -
(No1) | cholesterol-ester-9-eicose [endoplasmic reticulum] + H2O [endoplasmic reticulum] + 6.7022e-07 prot_P38571 [extracellular] → 9-eicosenoic acid [endoplasmic reticulum] + cholesterol [endoplasmic reticulum] + H+ [endoplasmic reticulum] | several | - | LIPA | -
(No1) | (8Z,11Z)-eicosadienoyl-CoA [endoplasmic reticulum] + cholesterol [endoplasmic reticulum] + 2.69e-08 prot_P35610 [extracellular] → cholesterol-ester-8,11-eico [endoplasmic reticulum] + CoA [endoplasmic reticulum] | several | - | SOAT1 | -
(No1) | cholesterol-ester-8,11-eico [endoplasmic reticulum] + H2O [endoplasmic reticulum] + 6.7022e-07 prot_P38571 [extracellular] → 8,11-eicosadienoic acid [endoplasmic reticulum] + cholesterol [endoplasmic reticulum] + H+ [endoplasmic reticulum] | several | - | LIPA | -
(No1) | (5Z,8Z,11Z)-eicosatrienoyl-CoA [endoplasmic reticulum] + cholesterol [endoplasmic reticulum] + 2.69e-08 prot_P35610 [extracellular] → cholesterol-ester-5,8,11-eico [endoplasmic reticulum] + CoA [endoplasmic reticulum] | several | - | SOAT1 | -
(No1) | cholesterol-ester-5,8,11-eico [endoplasmic reticulum] + H2O [endoplasmic reticulum] + 6.7022e-07 prot_P38571 [extracellular] → cholesterol [endoplasmic reticulum] + mead acid [endoplasmic reticulum] | several | - | LIPA | -
(No1) | cholesterol [endoplasmic reticulum] + heneicosanoyl-CoA [endoplasmic reticulum] + 2.69e-08 prot_P35610 [extracellular] → cholesterol-ester-heneico [endoplasmic reticulum] + CoA [endoplasmic reticulum] | several | - | SOAT1 | -
(No1) | cholesterol-ester-heneico [endoplasmic reticulum] + H2O [endoplasmic reticulum] + 6.7022e-07 prot_P38571 [extracellular] → cholesterol [endoplasmic reticulum] + H+ [endoplasmic reticulum] + henicosanoic acid [endoplasmic reticulum] | several | - | LIPA | -
(No1) | cholesterol [endoplasmic reticulum] + docosanoyl-CoA [endoplasmic reticulum] + 2.69e-08 prot_P35610 [extracellular] → cholesterol-ester-docosa [endoplasmic reticulum] + CoA [endoplasmic reticulum] | several | - | SOAT1 | -
(No1) | cholesterol-ester-docosa [endoplasmic reticulum] + H2O [endoplasmic reticulum] + 6.7022e-07 prot_P38571 [extracellular] → behenic acid [endoplasmic reticulum] + cholesterol [endoplasmic reticulum] + H+ [endoplasmic reticulum] | several | - | LIPA | -
(No1) | (13Z)-docosenoyl-CoA [endoplasmic reticulum] + cholesterol [endoplasmic reticulum] + 2.69e-08 prot_P35610 [extracellular] → cholesterol-ester-13-docose [endoplasmic reticulum] + CoA [endoplasmic reticulum] | several | - | SOAT1 | -
(No1) | cholesterol-ester-13-docose [endoplasmic reticulum] + H2O [endoplasmic reticulum] + 6.7022e-07 prot_P38571 [extracellular] → cholesterol [endoplasmic reticulum] + cis-erucic acid [endoplasmic reticulum] + H+ [endoplasmic reticulum] | several | - | LIPA | -
(No1) | (11Z)-docosenoyl-CoA [endoplasmic reticulum] + cholesterol [endoplasmic reticulum] + 2.69e-08 prot_P35610 [extracellular] → cholesterol-ester-11-docose [endoplasmic reticulum] + CoA [endoplasmic reticulum] | several | - | SOAT1 | -
(No1) | cholesterol-ester-11-docose [endoplasmic reticulum] + H2O [endoplasmic reticulum] + 6.7022e-07 prot_P38571 [extracellular] → cholesterol [endoplasmic reticulum] + cis-cetoleic acid [endoplasmic reticulum] + H+ [endoplasmic reticulum] | several | - | LIPA | -
(No1) | cholesterol [endoplasmic reticulum] + tricosanoyl-CoA [endoplasmic reticulum] + 2.69e-08 prot_P35610 [extracellular] → cholesterol-ester-trico [endoplasmic reticulum] + CoA [endoplasmic reticulum] | several | - | SOAT1 | -
(No1) | cholesterol-ester-trico [endoplasmic reticulum] + H2O [endoplasmic reticulum] + 6.7022e-07 prot_P38571 [extracellular] → cholesterol [endoplasmic reticulum] + H+ [endoplasmic reticulum] + tricosanoic acid [endoplasmic reticulum] | several | - | LIPA | -
(No1) | cholesterol [endoplasmic reticulum] + tetracosanoyl-CoA [endoplasmic reticulum] + 2.69e-08 prot_P35610 [extracellular] → cholesterol-ester-tetraco [endoplasmic reticulum] + CoA [endoplasmic reticulum] | several | - | SOAT1 | -
(No1) | cholesterol-ester-tetraco [endoplasmic reticulum] + H2O [endoplasmic reticulum] + 6.7022e-07 prot_P38571 [extracellular] → cholesterol [endoplasmic reticulum] + H+ [endoplasmic reticulum] + lignocerate [endoplasmic reticulum] | several | - | LIPA | -
(No1) | (15Z)-tetracosenoyl-CoA [endoplasmic reticulum] + cholesterol [endoplasmic reticulum] + 2.69e-08 prot_P35610 [extracellular] → cholesterol-ester-15-tetra [endoplasmic reticulum] + CoA [endoplasmic reticulum] | several | - | SOAT1 | -
(No1) | cholesterol-ester-15-tetra [endoplasmic reticulum] + H2O [endoplasmic reticulum] + 6.7022e-07 prot_P38571 [extracellular] → cholesterol [endoplasmic reticulum] + H+ [endoplasmic reticulum] + nervonic acid [endoplasmic reticulum] | several | - | LIPA | -
(No1) | cholesterol [endoplasmic reticulum] + hexacosanoyl-CoA [endoplasmic reticulum] + 2.69e-08 prot_P35610 [extracellular] → cholesterol-ester-hexacosa [endoplasmic reticulum] + CoA [endoplasmic reticulum] | several | - | SOAT1 | -
(No1) | cholesterol-ester-hexacosa [endoplasmic reticulum] + H2O [endoplasmic reticulum] + 6.7022e-07 prot_P38571 [extracellular] → cerotic acid [endoplasmic reticulum] + cholesterol [endoplasmic reticulum] + H+ [endoplasmic reticulum] | several | - | LIPA | -
(No1) | cholesterol [endoplasmic reticulum] + hexacosenoyl-CoA [endoplasmic reticulum] + 2.69e-08 prot_P35610 [extracellular] → cholesterol-ester-hexecose [endoplasmic reticulum] + CoA [endoplasmic reticulum] | several | - | SOAT1 | -
(No1) | cholesterol-ester-hexecose [endoplasmic reticulum] + H2O [endoplasmic reticulum] + 6.7022e-07 prot_P38571 [extracellular] → cholesterol [endoplasmic reticulum] + H+ [endoplasmic reticulum] + ximenic acid [endoplasmic reticulum] | several | - | LIPA | -
(No1) | cholesterol [endoplasmic reticulum] + linolenoyl-CoA [endoplasmic reticulum] + 2.69e-08 prot_P35610 [extracellular] → cholesterol-ester-linolen [endoplasmic reticulum] + CoA [endoplasmic reticulum] | several | - | SOAT1 | -
(No1) | cholesterol-ester-linolen [endoplasmic reticulum] + H2O [endoplasmic reticulum] + 6.7022e-07 prot_P38571 [extracellular] → cholesterol [endoplasmic reticulum] + H+ [endoplasmic reticulum] + linolenate [endoplasmic reticulum] | several | - | LIPA | -
(No1) | (6Z,9Z,12Z,15Z)-octadecatetraenoyl-CoA [endoplasmic reticulum] + cholesterol [endoplasmic reticulum] + 2.69e-08 prot_P35610 [extracellular] → cholesterol-ester-6,9,12,15-octa [endoplasmic reticulum] + CoA [endoplasmic reticulum] | several | - | SOAT1 | -
(No1) | cholesterol-ester-6,9,12,15-octa [endoplasmic reticulum] + H2O [endoplasmic reticulum] + 6.7022e-07 prot_P38571 [extracellular] → cholesterol [endoplasmic reticulum] + H+ [endoplasmic reticulum] + stearidonic acid [endoplasmic reticulum] | several | - | LIPA | -
(No1) | (8Z,11Z,14Z,17Z)-eicosatetraenoyl-CoA [endoplasmic reticulum] + cholesterol [endoplasmic reticulum] + 2.69e-08 prot_P35610 [extracellular] → cholesterol-ester-8,11,14,17-eico [endoplasmic reticulum] + CoA [endoplasmic reticulum] | several | - | SOAT1 | -
(No1) | cholesterol-ester-8,11,14,17-eico [endoplasmic reticulum] + H2O [endoplasmic reticulum] + 6.7022e-07 prot_P38571 [extracellular] → cholesterol [endoplasmic reticulum] + H+ [endoplasmic reticulum] + omega-3-arachidonic acid [endoplasmic reticulum] | several | - | LIPA | -
(No1) | (5Z,8Z,11Z,14Z,17Z)-eicosapentaenoyl-CoA [endoplasmic reticulum] + cholesterol [endoplasmic reticulum] + 2.69e-08 prot_P35610 [extracellular] → cholesterol-ester-5,8,11,14,17-eico [endoplasmic reticulum] + CoA [endoplasmic reticulum] | several | - | SOAT1 | -
(No1) | cholesterol-ester-5,8,11,14,17-eico [endoplasmic reticulum] + H2O [endoplasmic reticulum] + 6.7022e-07 prot_P38571 [extracellular] → cholesterol [endoplasmic reticulum] + EPA [endoplasmic reticulum] + H+ [endoplasmic reticulum] | several | - | LIPA | -
(No1) | (7Z,10Z,13Z,16Z,19Z)-docosapentaenoyl-CoA [endoplasmic reticulum] + cholesterol [endoplasmic reticulum] + 2.69e-08 prot_P35610 [extracellular] → cholesterol-ester-7,10,13,16,19-docosa [endoplasmic reticulum] + CoA [endoplasmic reticulum] | several | - | SOAT1 | -
(No1) | cholesterol-ester-7,10,13,16,19-docosa [endoplasmic reticulum] + H2O [endoplasmic reticulum] + 6.7022e-07 prot_P38571 [extracellular] → cholesterol [endoplasmic reticulum] + DPA [endoplasmic reticulum] + H+ [endoplasmic reticulum] | several | - | LIPA | -
(No1) | (9Z,12Z,15Z,18Z,21Z)-tetracosapentaenoyl-CoA [endoplasmic reticulum] + cholesterol [endoplasmic reticulum] + 2.69e-08 prot_P35610 [extracellular] → cholesterol-ester-9,12,15,18,21-tetra [endoplasmic reticulum] + CoA [endoplasmic reticulum] | several | - | SOAT1 | -
(No1) | cholesterol-ester-9,12,15,18,21-tetra [endoplasmic reticulum] + H2O [endoplasmic reticulum] + 6.7022e-07 prot_P38571 [extracellular] → (9Z,12Z,15Z,18Z,21Z)-TPA [endoplasmic reticulum] + cholesterol [endoplasmic reticulum] + H+ [endoplasmic reticulum] | several | - | LIPA | -
(No1) | (6Z,9Z,12Z,15Z,18Z,21Z)-tetracosahexaenoyl-CoA [endoplasmic reticulum] + cholesterol [endoplasmic reticulum] + 2.69e-08 prot_P35610 [extracellular] → cholesterol-ester-6,9,12,15,18,21-tetra [endoplasmic reticulum] + CoA [endoplasmic reticulum] | several | - | SOAT1 | -
(No1) | cholesterol-ester-6,9,12,15,18,21-tetra [endoplasmic reticulum] + H2O [endoplasmic reticulum] + 6.7022e-07 prot_P38571 [extracellular] → (6Z,9Z,12Z,15Z,18Z,21Z)-THA [endoplasmic reticulum] + cholesterol [endoplasmic reticulum] + H+ [endoplasmic reticulum] | several | - | LIPA | -
(No1) | (4Z,7Z,10Z,13Z,16Z,19Z)-docosahexaenoyl-CoA [endoplasmic reticulum] + cholesterol [endoplasmic reticulum] + 2.69e-08 prot_P35610 [extracellular] → cholesterol-ester-4,7,10,13,16,19-doco [endoplasmic reticulum] + CoA [endoplasmic reticulum] | several | - | SOAT1 | -
(No1) | cholesterol-ester-4,7,10,13,16,19-doco [endoplasmic reticulum] + H2O [endoplasmic reticulum] + 6.7022e-07 prot_P38571 [extracellular] → cholesterol [endoplasmic reticulum] + DHA [endoplasmic reticulum] + H+ [endoplasmic reticulum] | several | - | LIPA | -
(No1) | (11Z,14Z,17Z)-eicosatrienoyl-CoA [endoplasmic reticulum] + cholesterol [endoplasmic reticulum] + 2.69e-08 prot_P35610 [extracellular] → cholesterol-ester-11,14,17-eico [endoplasmic reticulum] + CoA [endoplasmic reticulum] | several | - | SOAT1 | -
(No1) | cholesterol-ester-11,14,17-eico [endoplasmic reticulum] + H2O [endoplasmic reticulum] + 6.7022e-07 prot_P38571 [extracellular] → (11Z,14Z,17Z)-eicosatrienoic acid [endoplasmic reticulum] + cholesterol [endoplasmic reticulum] + H+ [endoplasmic reticulum] | several | - | LIPA | -
(No1) | 13,16,19-docosatrienoyl-CoA [endoplasmic reticulum] + cholesterol [endoplasmic reticulum] + 2.69e-08 prot_P35610 [extracellular] → cholesterol-ester-13,16,19-doco [endoplasmic reticulum] + CoA [endoplasmic reticulum] | several | - | SOAT1 | -
(No1) | cholesterol-ester-13,16,19-doco [endoplasmic reticulum] + H2O [endoplasmic reticulum] + 6.7022e-07 prot_P38571 [extracellular] → 13,16,19-docosatrienoic acid [endoplasmic reticulum] + cholesterol [endoplasmic reticulum] + H+ [endoplasmic reticulum] | several | - | LIPA | -
(No1) | 10,13,16,19-docosatetraenoyl-CoA [endoplasmic reticulum] + cholesterol [endoplasmic reticulum] + 2.69e-08 prot_P35610 [extracellular] → cholesterol-ester-10,13,16,19-docosa [endoplasmic reticulum] + CoA [endoplasmic reticulum] | several | - | SOAT1 | -
(No1) | 12,15,18,21-tetracosatetraenoyl-CoA [endoplasmic reticulum] + cholesterol [endoplasmic reticulum] + 2.69e-08 prot_P35610 [extracellular] → cholesterol-ester-12,15,18,21-tetracosa [endoplasmic reticulum] + CoA [endoplasmic reticulum] | several | - | SOAT1 | -
(No1) | cholesterol [endoplasmic reticulum] + linoleoyl-CoA [endoplasmic reticulum] + 2.69e-08 prot_P35610 [extracellular] → cholesterol-ester-lin [endoplasmic reticulum] + CoA [endoplasmic reticulum] | several | - | SOAT1 | -
(No1) | cholesterol-ester-lin [endoplasmic reticulum] + H2O [endoplasmic reticulum] + 6.7022e-07 prot_P38571 [extracellular] → cholesterol [endoplasmic reticulum] + H+ [endoplasmic reticulum] + linoleate [endoplasmic reticulum] | several | - | LIPA | -
(No1) | cholesterol [endoplasmic reticulum] + gamma-linolenoyl-CoA [endoplasmic reticulum] + 2.69e-08 prot_P35610 [extracellular] → cholesterol-ester-gamma-lin [endoplasmic reticulum] + CoA [endoplasmic reticulum] | several | - | SOAT1 | -
(No1) | cholesterol-ester-gamma-lin [endoplasmic reticulum] + H2O [endoplasmic reticulum] + 6.7022e-07 prot_P38571 [extracellular] → cholesterol [endoplasmic reticulum] + gamma-linolenate [endoplasmic reticulum] + H+ [endoplasmic reticulum] | several | - | LIPA | -
(No1) | cholesterol [endoplasmic reticulum] + dihomo-gamma-linolenoyl-CoA [endoplasmic reticulum] + 2.69e-08 prot_P35610 [extracellular] → cholesterol-ester-dihomo-gamma [endoplasmic reticulum] + CoA [endoplasmic reticulum] | several | - | SOAT1 | -
(No1) | cholesterol-ester-dihomo-gamma [endoplasmic reticulum] + H2O [endoplasmic reticulum] + 6.7022e-07 prot_P38571 [extracellular] → cholesterol [endoplasmic reticulum] + dihomo-gamma-linolenate [endoplasmic reticulum] + H+ [endoplasmic reticulum] | several | - | LIPA | -
(No1) | arachidonyl-CoA [endoplasmic reticulum] + cholesterol [endoplasmic reticulum] + 2.69e-08 prot_P35610 [extracellular] → cholesterol-ester-arach [endoplasmic reticulum] + CoA [endoplasmic reticulum] | several | - | SOAT1 | -
(No1) | cholesterol-ester-arach [endoplasmic reticulum] + H2O [endoplasmic reticulum] + 6.7022e-07 prot_P38571 [extracellular] → arachidonate [endoplasmic reticulum] + cholesterol [endoplasmic reticulum] + H+ [endoplasmic reticulum] | several | - | LIPA | -
(No1) | (7Z,10Z,13Z,16Z)-docosatetraenoyl-CoA [endoplasmic reticulum] + cholesterol [endoplasmic reticulum] + 2.69e-08 prot_P35610 [extracellular] → cholesterol-ester-7,10,13,16-docosa [endoplasmic reticulum] + CoA [endoplasmic reticulum] | several | - | SOAT1 | -
(No1) | cholesterol-ester-7,10,13,16-docosa [endoplasmic reticulum] + H2O [endoplasmic reticulum] + 6.7022e-07 prot_P38571 [extracellular] → adrenic acid [endoplasmic reticulum] + cholesterol [endoplasmic reticulum] + H+ [endoplasmic reticulum] | several | - | LIPA | -
(No1) | (9Z,12Z,15Z,18Z)-tetracosatetraenoyl-CoA [endoplasmic reticulum] + cholesterol [endoplasmic reticulum] + 2.69e-08 prot_P35610 [extracellular] → cholesterol-ester-9,12,15,18-tetraco [endoplasmic reticulum] + CoA [endoplasmic reticulum] | several | - | SOAT1 | -
(No1) | cholesterol-ester-9,12,15,18-tetraco [endoplasmic reticulum] + H2O [endoplasmic reticulum] + 6.7022e-07 prot_P38571 [extracellular] → (9Z,12Z,15Z,18Z)-TTA [endoplasmic reticulum] + cholesterol [endoplasmic reticulum] + H+ [endoplasmic reticulum] | several | - | LIPA | -
(No1) | (6Z,9Z,12Z,15Z,18Z)-tetracosapentaenoyl-CoA [endoplasmic reticulum] + cholesterol [endoplasmic reticulum] + 2.69e-08 prot_P35610 [extracellular] → cholesterol-ester-6,9,12,15,18-tetraco [endoplasmic reticulum] + CoA [endoplasmic reticulum] | several | - | SOAT1 | -
(No1) | cholesterol-ester-6,9,12,15,18-tetraco [endoplasmic reticulum] + H2O [endoplasmic reticulum] + 6.7022e-07 prot_P38571 [extracellular] → (6Z,9Z,12Z,15Z,18Z)-TPA [endoplasmic reticulum] + cholesterol [endoplasmic reticulum] + H+ [endoplasmic reticulum] | several | - | LIPA | -
(No1) | (4Z,7Z,10Z,13Z,16Z)-docosapentaenoyl-CoA [endoplasmic reticulum] + cholesterol [endoplasmic reticulum] + 2.69e-08 prot_P35610 [extracellular] → cholesterol-ester-4,7,10,13,16-docosa [endoplasmic reticulum] + CoA [endoplasmic reticulum] | several | - | SOAT1 | -
(No1) | cholesterol-ester-4,7,10,13,16-docosa [endoplasmic reticulum] + H2O [endoplasmic reticulum] + 6.7022e-07 prot_P38571 [extracellular] → (4Z,7Z,10Z,13Z,16Z)-DPA [endoplasmic reticulum] + cholesterol [endoplasmic reticulum] + H+ [endoplasmic reticulum] | several | - | LIPA | -
(No1) | (11Z,14Z)-eicosadienoyl-CoA [endoplasmic reticulum] + cholesterol [endoplasmic reticulum] + 2.69e-08 prot_P35610 [extracellular] → cholesterol-ester-11,14-eicosa [endoplasmic reticulum] + CoA [endoplasmic reticulum] | several | - | SOAT1 | -
(No1) | cholesterol-ester-11,14-eicosa [endoplasmic reticulum] + H2O [endoplasmic reticulum] + 6.7022e-07 prot_P38571 [extracellular] → (11Z,14Z)-eicosadienoic acid [endoplasmic reticulum] + cholesterol [endoplasmic reticulum] + H+ [endoplasmic reticulum] | several | - | LIPA | -
(No1) | (13Z,16Z)-docosadienoyl-CoA [endoplasmic reticulum] + cholesterol [endoplasmic reticulum] + 2.69e-08 prot_P35610 [extracellular] → cholesterol-ester-13,16-docosa [endoplasmic reticulum] + CoA [endoplasmic reticulum] | several | - | SOAT1 | -
(No1) | cholesterol-ester-13,16-docosa [endoplasmic reticulum] + H2O [endoplasmic reticulum] + 6.7022e-07 prot_P38571 [extracellular] → (13Z,16Z)-docosadienoic acid [endoplasmic reticulum] + cholesterol [endoplasmic reticulum] + H+ [endoplasmic reticulum] | several | - | LIPA | -
(No1) | 10,13,16-docosatrienoyl-CoA [endoplasmic reticulum] + cholesterol [endoplasmic reticulum] + 2.69e-08 prot_P35610 [extracellular] → cholesterol-ester-10,13,16-docosa [endoplasmic reticulum] + CoA [endoplasmic reticulum] | several | - | SOAT1 | -